tetrahydrofolate biosynthesis in an organism or community that the file does not name
Subsystem of C_beijerinckii_791 (DriesClose/Validation-PaRMMoSaHN), a genome-scale metabolic model of an organism or community that the file does not name. It holds 10 reactions and 9 genes.

reaction | equation | compartment | EC | gene rule | PMID
10-Formyltetrahydrofolate:L-glutamate ligase (ADP-forming) | ATP + L-Glutamate + 10-Formyltetrahydrofolate -> Phosphate + H+ + ADP + 10-Formyl-THF-L-glutamate | cytosol | 6.3.2.12 | HFBJIN_09220 | -
2-amino-4-hydroxy-6-hydroxymethyl-7,8-dihydropteridine:4-aminobenzoate 2-amino-4-hydroxydihydropteridine-6-methenyltransferase | ABEE + 6-hydroxymethyl dihydropterin -> H2O + Dihydropteroate | cytosol | 2.5.1.15 | HFBJIN_01225 | -
7,8-dihydropteroate:L-glutamate ligase (ADP-forming) | ATP + L-Glutamate + Dihydropteroate -> Phosphate + H+ + ADP + Dihydrofolate | cytosol | 6.3.2.12 | HFBJIN_09220 | -
5,6,7,8-Tetrahydrofolate:NAD+ oxidoreductase | NAD + Tetrahydrofolate <-> H+ + NADH + Dihydrofolate | cytosol | 1.5.1.3, 1.5.1.4 | HFBJIN_04165 or HFBJIN_23040 or HFBJIN_23890 or HFBJIN_24485 or HFBJIN_25490 or HFBJIN_25520 or HFBJIN_25625 | -
5,6,7,8-Tetrahydrofolate:NADP+ oxidoreductase | NADP + Tetrahydrofolate <-> H+ + NADPH + Dihydrofolate | cytosol | 1.5.1.3, 1.5.1.4 | HFBJIN_04165 or HFBJIN_23040 or HFBJIN_23890 or HFBJIN_24485 or HFBJIN_25490 or HFBJIN_25520 or HFBJIN_25625 | -
Dihydrofolate:NAD+ oxidoreductase | NAD + Dihydrofolate <-> H+ + NADH + Folate | cytosol | 1.5.1.3, 1.5.1.4 | HFBJIN_04165 or HFBJIN_23040 or HFBJIN_23890 or HFBJIN_24485 or HFBJIN_25490 or HFBJIN_25520 or HFBJIN_25625 | -
Dihydrofolate:NADP+ oxidoreductase | H+ + NADPH + Folate -> NADP + Dihydrofolate | cytosol | 1.5.1.3, 1.5.1.4 | HFBJIN_04165 or HFBJIN_23040 or HFBJIN_23890 or HFBJIN_24485 or HFBJIN_25490 or HFBJIN_25520 or HFBJIN_25625 | -
5,6,7,8-tetrahydrofolate:NADP+ oxidoreductase | 2 H+ + 2 NADPH + Folate -> 2 NADP + Tetrahydrofolate | cytosol | 1.5.1.3, 1.5.1.4 | HFBJIN_04165 or HFBJIN_23040 or HFBJIN_23890 or HFBJIN_24485 or HFBJIN_25490 or HFBJIN_25520 or HFBJIN_25625 | -
5,6,7,8-Tetrahydrofolate:NAD+ oxidoreductase | 2 H+ + 2 NADH + Folate -> 2 NAD + Tetrahydrofolate | cytosol | 1.5.1.3, 1.5.1.4 | HFBJIN_04165 or HFBJIN_23040 or HFBJIN_23890 or HFBJIN_24485 or HFBJIN_25490 or HFBJIN_25520 or HFBJIN_25625 | -
2-amino-4-hydroxy-6-hydroxymethyl-7,8-dihydropteridine-diphosphate:4-aminobenzoate 2-amino-4-hydroxydihydropteridine-6-methenyltransferase | ABEE + 2-Amino-4-hydroxy-6-hydroxymethyl-7-8-dihydropteridinediphosphate -> PPi + H+ + Dihydropteroate | cytosol | 2.5.1.15 | HFBJIN_01225 | -